60133.73 (emmamglass/ProbioticsAndWomensHealth): Sulfur metabolism
Organism: Prevotella pallens
3 reactions and 2 genes.
The model file names no subsystems; reactions are grouped by the subsystem or pathway that their identifiers have in BiGG, VMH, KEGG or MetaCyc, so a group may be only a fragment of its pathway.
Gene identifiers with a prefix, such as pit:PIN17_0349, appear to be sequence matches in KEGG and can belong to other species.

reaction | equation | compartment | EC | gene rule | PMID
3'-Phospho-5'-Adenylyl Sulfate 3'-Phosphohydrolase | H2O + 3-phosphoadenylylsulfate -> Phosphate + APS | cytosol | 3.1.3.7 | pit:PIN17_0349 | -
thiosulfate:6-decylubiquinone oxidoreductase | Decylubiquinone + 2 H2S2O3 <-> Decylubiquinol + Tetrathionate | cytosol | 1.8.5.2 | aev:EI546_12000 | -
L-Homocysteine Hydrogen-Sulfide-Lyase (Deaminating; 2-Oxobutanoate-Forming) | H2O + Homocysteine -> NH3 + H+ + 2-Oxobutyrate + H2S | cytosol | 4.4.1.2 | - | -

Genes: pit:PIN17_0349, aev:EI546_12000